AGORA2 Dorea sp D27, a genome-scale metabolic model of Dorea sp D27: subsystems with one or two reactions

1. 6-phospho-3-hexuloisomerase, EC 5.3.1.27
   D-arabino-6-Phospho-hex-3-ulose ⇌ D-Fructose 6-phosphate  (cytosol)
   Genes: HMPREF0980_RS14235 or HMPREF0980_RS09035
Subsystem: Methane metabolism

1. 2 aminoethylphosphonate pyruvate transaminase, EC 2.6.1.37
   (2-Aminoethyl)phosphonate + Pyruvate → L-alanine + Phosphonoacetaldehyde  (cytosol)
   Genes: HMPREF0980_RS05865
Subsystem: Phosphonate and phosphinate metabolism

1. 4-carboxymuconolactone decarboxylase, EC 4.1.1.44
   2-Carboxy-2,5-dihydro-5-oxofuran-2-acetate + H+ → 5-Oxo-4,5-dihydrofuran-2-acetate + CO2  (cytosol)
   Genes: HMPREF0980_RS07325 or HMPREF0980_RS07300
Subsystem: Benzoate degradation

1. Glutamyl-tRNA synthetase, EC 6.1.1.17
   ATP + L-glutamate + tRNA (Glu) → AMP + L-Glutamyl-tRNA(Glu) + Diphosphate  (cytosol)
   Genes: HMPREF0980_RS13475 or HMPREF0980_RS13475
Subsystem: tRNA Charging

1. Hg:NADP+ oxidoreductase
   Mercury + NADP+ ⇌ H+ + Hg2+ + NADPH  (cytosol)
   Genes: HMPREF0980_RS13795
Subsystem: Inorganic ion metabolism

1. Hydroxymethylbilane Synthase, EC 2.5.1.61, 4.3.1.8
   H2O + 4 Porphobilinogen → Hydroxymethylbilane + 4 Ammonium  (cytosol)
   Genes: HMPREF0980_RS00935
2. Uroporphyrinogen-Iii Synthase, EC 4.2.1.75
   Hydroxymethylbilane → H2O + Uroporphyrinogen III  (cytosol)
   Genes: HMPREF0980_RS00940
Subsystem: Heme synthesis

1. inositol 2 dehydrogenase, EC 1.1.1.18
   myo-inositol + NAD+ → 2-Inosose + H+ + NADH  (cytosol)
   Genes: (HMPREF0980_RS12860 or HMPREF0980_RS12915 or HMPREF0980_RS06510 or HMPREF0980_RS17700 or HMPREF0980_RS10955 or HMPREF0980_RS12645) or (HMPREF0980_RS10955 or HMPREF0980_RS17700 or HMPREF0980_RS06510 or HMPREF0980_RS12915 or HMPREF0980_RS12860 or HMPREF0980_RS12645) or (HMPREF0980_RS12850 or HMPREF0980_RS11280)
Subsystem: Inositol phosphate metabolism

1. Isopentenyl-Diphosphate D-Isomerase, EC 5.3.3.2
   Isopentenyl diphosphate ⇌ Dimethylallyl diphosphate  (cytosol)
   Genes: HMPREF0980_RS05665
Subsystem: Squalene and cholesterol synthesis

1. phosphonoacetaldehyde hydrolase, EC 3.11.1.1
   H2O + Phosphonoacetaldehyde → Acetaldehyde + phosphate  (cytosol)
   Genes: HMPREF0980_RS05860
Subsystem: Aminophosphonate metabolism

1. Inorganic Diphosphatase, EC 3.6.1.1
   H2O + Diphosphate → H+ + 2 phosphate  (cytosol)
   Genes: HMPREF0980_RS02880
Subsystem: Oxidative phosphorylation

1. RE1944, EC 2.3.1.65
   ATP + Lipoate ⇌ lipoyl-AMP(1-) + Diphosphate  (cytosol)
   Genes: HMPREF0980_RS09705 or HMPREF0980_RS13125
Subsystem: Lipoate metabolism

1. sedoheptulose 7-phosphate isomerase (reversible), EC 5.3.1.-
   Sedoheptulose 7-phosphate ⇌ D-Glycero-D-manno-heptose 7-phosphate  (cytosol)
   Genes: HMPREF0980_RS10355
2. dTDP-4-dehydrorhamnose reductase, reversible, EC 1.1.1.133
   dTDP-4-dehydro-6-deoxy-L-mannose(2-) + H+ + NADPH ⇌ dTDP-L-rhamnose + NADP+  (cytosol)
   Genes: HMPREF0980_RS04695
Subsystem: Lipopolysaccharide biosynthesis

1. Selenophosphate Synthase, EC 2.7.9.3
   ATP + H2O + Selenide → AMP + phosphate + Selenophosphate  (cytosol)
   Genes: HMPREF0980_RS15215
Subsystem: Selenoamino acid metabolism

1. Superoxide Dismutase, EC 1.15.1.1
   2 H+ + 2 superoxide → Hydrogen peroxide + O2  (cytosol)
   Genes: HMPREF0980_RS00830
2. Hydrogen-Peroxide:Hydrogen-Peroxide Oxidoreductase Ec:1.11.1.6
   2 Hydrogen peroxide → 2 H2O + O2  (cytosol)
   Genes: HMPREF0980_RS13875
Subsystem: ROS detoxification

1. Thioredoxin reductase (EC 1.8.1.9)
   H+ + NADPH + Oxidized thioredoxin ⇌ NADP+ + Reduced thioredoxin  (cytosol)
   Genes: HMPREF0980_RS13425 or HMPREF0980_RS00590 or HMPREF0980_RS03230
Subsystem: Sulfur metabolism

1. ATP:Pantothenate 4-Phosphotransferase, EC 2.7.1.33
   N-[(R)-pantothenoyl]-L-cysteinate + ATP ⇌ N-((R)-4-Phosphopantothenoyl)-L-cysteine + ADP + H+  (cytosol)
   Genes: HMPREF0980_RS08045
Subsystem: CoA catabolism